One subsystem of L_rhamnosus_GG (RLChang-Lab/iGR413-LGG), a genome-scale metabolic model of an organism or community that the file does not name: 4 reactions and 4 genes.

1. Aspartate kinase, EC 2.7.2.4
   L-Aspartate + ATP → 4-Phospho-L-aspartate + ADP  (cytoplasm)
   Genes: LGG_02156 or LGG_00113

2. 4-hydroxy-tetrahydrodipicolinate synthase
   L-Aspartate 4-semialdehyde + Pyruvate → H2O + (2S,4S)-4-Hydroxy-2,3,4,5-tetrahydrodipicolinate + H+  (cytoplasm)

3. 4-hydroxy-tetrahydrodipicolinate reductase, EC 1.17.1.8
   NADPH + (2S,4S)-4-Hydroxy-2,3,4,5-tetrahydrodipicolinate + H+ → 2,3,4,5-Tetrahydrodipicolinate + H2O + NADP+  (cytoplasm)
   Genes: LGG_00108

4. L-2,3,4,5-tetrahydrodipicolinate N2-acetyltransferase, EC 2.3.1.89
   Acetyl-CoA + 2,3,4,5-Tetrahydrodipicolinate + H2O → CoA + N-Acetyl-L-2-amino-6-oxopimelate  (cytoplasm)
   Genes: LGG_00111

Genes: LGG_02156, LGG_00113, LGG_00111, LGG_00108

Subsystem: Monobactam biosynthesis